Recon2.2_FBC_gene_names_fixed (PhysiCelldFBA/dfba_sbml_models): Transport, extracellular (part 3 of 9)
Organism: an organism or community that the file does not name
1466 reactions and 234 genes.
The model file names no subsystems; reactions are grouped by the subsystem or pathway that their identifiers have in BiGG, VMH, KEGG or MetaCyc, so a group may be only a fragment of its pathway.

reaction | equation | compartment | EC | gene rule | PMID
Major Facilitator(MFS) TCDB:2.A.1.13.1 | acetoacetate [cytoplasm] + propionate [extracellular space] ⇌ acetoacetate [extracellular space] + propionate [cytoplasm] | several | - | HGNC_10922 | -
Major Facilitator(MFS) TCDB:2.A.1.13.1 | acetoacetate [cytoplasm] + (S)-lactate [extracellular space] ⇌ acetoacetate [extracellular space] + (S)-lactate [cytoplasm] | several | - | HGNC_10922 | -
Major Facilitator(MFS) TCDB:2.A.1.13.1 | acetoacetate [cytoplasm] + all-trans-retinoate [extracellular space] ⇌ acetoacetate [extracellular space] + all-trans-retinoate [cytoplasm] | several | - | - | -
Major Facilitator(MFS) TCDB:2.A.1.13.1 | acetoacetate [extracellular space] + butyrate [cytoplasm] ⇌ acetoacetate [cytoplasm] + butyrate [extracellular space] | several | - | HGNC_10922 | -
Major Facilitator(MFS) TCDB:2.A.1.13.1 | acetoacetate [extracellular space] + (R)-3-hydroxybutyrate [cytoplasm] ⇌ acetoacetate [cytoplasm] + (R)-3-hydroxybutyrate [extracellular space] | several | - | HGNC_10922 | -
Major Facilitator(MFS) TCDB:2.A.1.13.1 | acetate [extracellular space] + (R)-3-hydroxybutyrate [cytoplasm] ⇌ acetate [cytoplasm] + (R)-3-hydroxybutyrate [extracellular space] | several | - | HGNC_10922 | -
Major Facilitator(MFS) TCDB:2.A.1.13.1 | acetate [cytoplasm] + pyruvate [extracellular space] ⇌ acetate [extracellular space] + pyruvate [cytoplasm] | several | - | HGNC_10922 | -
Major Facilitator(MFS) TCDB:2.A.1.13.1 | acetate [extracellular space] + formate [cytoplasm] ⇌ acetate [cytoplasm] + formate [extracellular space] | several | - | HGNC_10922 | -
Major Facilitator(MFS) TCDB:2.A.1.13.1 | acetate [extracellular space] + propionate [cytoplasm] ⇌ acetate [cytoplasm] + propionate [extracellular space] | several | - | HGNC_10922 | -
Major Facilitator(MFS) TCDB:2.A.1.13.1 | acetate [extracellular space] + (S)-lactate [cytoplasm] ⇌ acetate [cytoplasm] + (S)-lactate [extracellular space] | several | - | HGNC_10922 | -
Major Facilitator(MFS) TCDB:2.A.1.13.1 | acetate [extracellular space] + butyrate [cytoplasm] ⇌ acetate [cytoplasm] + butyrate [extracellular space] | several | - | HGNC_10922 | -
Major Facilitator(MFS) TCDB:2.A.1.13.1 | acetate [extracellular space] + all-trans-retinoate [cytoplasm] ⇌ acetate [cytoplasm] + all-trans-retinoate [extracellular space] | several | - | - | -
retinoic acid transport | all-trans-retinoate [cytoplasm] ⇌ all-trans-retinoate [extracellular space] | several | - | - | -
Major Facilitator(MFS) TCDB:2.A.1.13.1 | pyruvate [extracellular space] + all-trans-retinoate [cytoplasm] ⇌ pyruvate [cytoplasm] + all-trans-retinoate [extracellular space] | several | - | - | -
pyruvate reversible transport via proton symport | H+ [extracellular space] + pyruvate [extracellular space] ⇌ H+ [cytoplasm] + pyruvate [cytoplasm] | several | - | HGNC_10922 or HGNC_10924 or HGNC_10928 | -
Major Facilitator(MFS) TCDB:2.A.1.13.1 | formate [cytoplasm] + pyruvate [extracellular space] ⇌ formate [extracellular space] + pyruvate [cytoplasm] | several | - | HGNC_10922 | -
Major Facilitator(MFS) TCDB:2.A.1.13.1 | formate [extracellular space] + propionate [cytoplasm] ⇌ formate [cytoplasm] + propionate [extracellular space] | several | - | HGNC_10922 | -
Major Facilitator(MFS) TCDB:2.A.1.13.1 | formate [extracellular space] + (S)-lactate [cytoplasm] ⇌ formate [cytoplasm] + (S)-lactate [extracellular space] | several | - | HGNC_10922 | -
Major Facilitator(MFS) TCDB:2.A.1.13.1 | butyrate [cytoplasm] + formate [extracellular space] ⇌ butyrate [extracellular space] + formate [cytoplasm] | several | - | HGNC_10922 | -
Butyrate transport via proton symport, reversible | butyrate [extracellular space] + H+ [extracellular space] ⇌ butyrate [cytoplasm] + H+ [cytoplasm] | several | - | HGNC_10922 | -
Major Facilitator(MFS) TCDB:2.A.1.13.1 | butyrate [cytoplasm] + pyruvate [extracellular space] ⇌ butyrate [extracellular space] + pyruvate [cytoplasm] | several | - | HGNC_10922 | -
Major Facilitator(MFS) TCDB:2.A.1.13.1 | 2-oxoglutarate(2-) [extracellular space] + butyrate [cytoplasm] ⇌ 2-oxoglutarate(2-) [cytoplasm] + butyrate [extracellular space] | several | - | - | -
Major Facilitator(MFS) TCDB:2.A.1.13.1 | 2-oxoglutarate(2-) [extracellular space] + (S)-lactate [cytoplasm] ⇌ 2-oxoglutarate(2-) [cytoplasm] + (S)-lactate [extracellular space] | several | - | - | -
Major Facilitator(MFS) TCDB:2.A.1.13.1 | 2-oxoglutarate(2-) [extracellular space] + all-trans-retinoate [cytoplasm] ⇌ 2-oxoglutarate(2-) [cytoplasm] + all-trans-retinoate [extracellular space] | several | - | - | -
folate transport by OAT1 | 2-oxoglutarate(2-) [cytoplasm] + folic acid [extracellular space] + sodium(1+) [extracellular space] ⇌ 2-oxoglutarate(2-) [extracellular space] + folic acid [cytoplasm] + sodium(1+) [cytoplasm] | several | - | HGNC_10970 | -
folate transport via anion exchange | folic acid [extracellular space] + H2O [cytoplasm] ⇌ folic acid [cytoplasm] + H2O [extracellular space] | several | - | HGNC_10937 | -
folate transport by ABCA11 | ATP(4-) [cytoplasm] + folic acid [cytoplasm] + H2O [cytoplasm] → ADP(3-) [cytoplasm] + folic acid [extracellular space] + H+ [cytoplasm] + phosphate [cytoplasm] | several | - | HGNC_14639 or HGNC_45 or HGNC_51 or HGNC_53 or HGNC_55 or HGNC_56 or HGNC_74 | -
folate transport by OATS | folic acid [extracellular space] + sulfate [cytoplasm] ⇌ folic acid [cytoplasm] + sulfate [extracellular space] | several | - | HGNC_10971 or HGNC_10972 or HGNC_18120 | -
folate transport by OATP | folic acid [extracellular space] + hydrogencarbonate [cytoplasm] ⇌ folic acid [cytoplasm] + hydrogencarbonate [extracellular space] | several | - | HGNC_10956 or HGNC_10959 | -
bilirubin transport via bicarbonate countertransport | bilirubin(2-) [extracellular space] + hydrogencarbonate [cytoplasm] ⇌ bilirubin(2-) [cytoplasm] + hydrogencarbonate [extracellular space] | several | - | HGNC_10959 | -
Resistance-Nodulation-Cell Division (RND) TCDB:2.A.60.1.14 | bilirubin(2-) [extracellular space] + glutathionate(1-) [cytoplasm] + hydrogencarbonate [cytoplasm] ⇌ bilirubin(2-) [cytoplasm] + glutathionate(1-) [extracellular space] + hydrogencarbonate [extracellular space] | several | - | HGNC_10956 | -
Resistance-Nodulation-Cell Division (RND) TCDB:2.A.60.1.14 | glycocholate [extracellular space] + glutathionate(1-) [cytoplasm] + hydrogencarbonate [cytoplasm] ⇌ glycocholate [cytoplasm] + glutathionate(1-) [extracellular space] + hydrogencarbonate [extracellular space] | several | - | HGNC_10956 | -
glycocholate transport via bicarbonate countertransport | glycocholate [extracellular space] + hydrogencarbonate [cytoplasm] ⇌ glycocholate [cytoplasm] + hydrogencarbonate [extracellular space] | several | - | HGNC_10956 or HGNC_10959 or HGNC_10961 | -
ABC bile acid transporter | ATP(4-) [cytoplasm] + glycocholate [cytoplasm] + H2O [cytoplasm] → ADP(3-) [cytoplasm] + glycocholate [extracellular space] + H+ [cytoplasm] + phosphate [cytoplasm] | several | - | HGNC_14639 or HGNC_42 or HGNC_54 | -
glycocholate transport via sodium cotransport | glycocholate [extracellular space] + 2 sodium(1+) [extracellular space] → glycocholate [cytoplasm] + 2 sodium(1+) [cytoplasm] | several | - | HGNC_10905 or HGNC_10906 | -
bile acid intracellular transport | glycocholate [extracellular space] ⇌ glycocholate [cytoplasm] | several | - | - | -
Na(+)/bile acid cotransporter Active transport | Lepidimoide [extracellular space] + glycocholate [extracellular space] ⇌ Lepidimoide [cytoplasm] + glycocholate [cytoplasm] | several | - | HGNC_10905 | -
Active transport | Lepidimoide [extracellular space] + glycochenodeoxycholate [extracellular space] ⇌ Lepidimoide [cytoplasm] + glycochenodeoxycholate [cytoplasm] | several | - | - | -
bile acid intracellular transport | glycochenodeoxycholate [extracellular space] ⇌ glycochenodeoxycholate [cytoplasm] | several | - | - | -
ATP-binding Cassette (ABC) TCDB:3.A.1.201.2 | ATP(4-) [cytoplasm] + glycochenodeoxycholate [cytoplasm] + H2O [cytoplasm] → ADP(3-) [cytoplasm] + glycochenodeoxycholate [extracellular space] + H+ [cytoplasm] + phosphate [cytoplasm] | several | - | HGNC_42 | -
Glycoside-Pentoside-Hexuronide (GPH):Cation Symporter TCDB:2.A.28.1.1 | glycochenodeoxycholate [extracellular space] + 2 sodium(1+) [extracellular space] → glycochenodeoxycholate [cytoplasm] + 2 sodium(1+) [cytoplasm] | several | - | HGNC_10905 | -
Alanine transport (Na, H coupled) | L-alanine [extracellular space] + H+ [cytoplasm] + 2 sodium(1+) [extracellular space] ⇌ L-alanine [cytoplasm] + H+ [extracellular space] + 2 sodium(1+) [cytoplasm] | several | - | HGNC_18044 or HGNC_18070 | -
Hydrolysis of Alanylalanine | D-alanyl-D-alanine + H2O ⇌ 2 L-alanine | cytoplasm | - | HGNC_20675 or HGNC_24437 | -
L-alanine/glutamine reversible exchange | L-alanine [extracellular space] + L-glutamine [cytoplasm] ⇌ L-alanine [cytoplasm] + L-glutamine [extracellular space] | several | - | HGNC_11026 and HGNC_11058 | -
L-alanine/glycine reversible exchange | L-alanine [extracellular space] + glycine [cytoplasm] ⇌ L-alanine [cytoplasm] + glycine [extracellular space] | several | - | HGNC_11026 and HGNC_11058 | -
L-alanine reversible transport via proton symport | L-alanine [extracellular space] + H+ [extracellular space] ⇌ L-alanine [cytoplasm] + H+ [cytoplasm] | several | - | HGNC_18761 or HGNC_18762 | -
L-alanine/L-asparagine Na-dependent exchange (Asn-L in) | L-alanine [cytoplasm] + L-asparagine [extracellular space] + sodium(1+) [extracellular space] → L-alanine [extracellular space] + L-asparagine [cytoplasm] + sodium(1+) [cytoplasm] | several | - | HGNC_10943 | -
L-alanine/L-asparagine Na-dependent exchange (Ala-L in) | L-alanine [extracellular space] + L-asparagine [cytoplasm] + sodium(1+) [extracellular space] → L-alanine [cytoplasm] + L-asparagine [extracellular space] + sodium(1+) [cytoplasm] | several | - | HGNC_10943 | -
L-alanine/L-cysteine Na-dependent exchange (Cys-L in) | L-alanine [cytoplasm] + L-cysteine [extracellular space] + sodium(1+) [extracellular space] → L-alanine [extracellular space] + L-cysteine [cytoplasm] + sodium(1+) [cytoplasm] | several | - | HGNC_10942 or HGNC_10943 | -
L-alanine/L-cysteine Na-dependent exchange (Ala-L in) | L-alanine [extracellular space] + L-cysteine [cytoplasm] + sodium(1+) [extracellular space] → L-alanine [cytoplasm] + L-cysteine [extracellular space] + sodium(1+) [cytoplasm] | several | - | HGNC_10942 or HGNC_10943 | -
L-alanine/L-glutamine Na-dependent exchange (Gln-L in) | L-alanine [cytoplasm] + L-glutamine [extracellular space] + sodium(1+) [extracellular space] → L-alanine [extracellular space] + L-glutamine [cytoplasm] + sodium(1+) [cytoplasm] | several | - | HGNC_10943 | -
L-alanine/L-glutamine Na-dependent exchange (Ala-L in) | L-alanine [extracellular space] + L-glutamine [cytoplasm] + sodium(1+) [extracellular space] → L-alanine [cytoplasm] + L-glutamine [extracellular space] + sodium(1+) [cytoplasm] | several | - | HGNC_10943 | -
L-alanine/L-serine Na-dependent exchange (Ser-L in) | L-alanine [cytoplasm] + sodium(1+) [extracellular space] + L-serine [extracellular space] → L-alanine [extracellular space] + sodium(1+) [cytoplasm] + L-serine [cytoplasm] | several | - | HGNC_10942 or HGNC_10943 | -
L-alanine/L-serine Na-dependent exchange (Ala-L in) | L-alanine [extracellular space] + sodium(1+) [extracellular space] + L-serine [cytoplasm] → L-alanine [cytoplasm] + sodium(1+) [cytoplasm] + L-serine [extracellular space] | several | - | HGNC_10942 or HGNC_10943 | -
L-alanine/L-threonine Na-dependent exchange (Thr-L in) | L-alanine [cytoplasm] + sodium(1+) [extracellular space] + L-threonine [extracellular space] → L-alanine [extracellular space] + sodium(1+) [cytoplasm] + L-threonine [cytoplasm] | several | - | HGNC_10942 or HGNC_10943 | -
Alanine-Sodium symporter | L-alanine [extracellular space] + sodium(1+) [extracellular space] → L-alanine [cytoplasm] + sodium(1+) [cytoplasm] | several | - | HGNC_11047 or HGNC_11057 or HGNC_11060 or HGNC_11061 or HGNC_13447 or HGNC_13448 or (HGNC_13557 and HGNC_27960) or HGNC_14679 or (HGNC_27960 and HGNC_29437) | -
Amino Acid-Polyamine-Organocation (APC) TCDB:2.A.3.8.1 | L-alanine [extracellular space] + L-serine [cytoplasm] ⇌ L-alanine [cytoplasm] + L-serine [extracellular space] | several | - | HGNC_11063 | -
Amino Acid-Polyamine-Organocation (APC) TCDB:2.A.3.8.1 | L-alanine [extracellular space] + L-methionine [cytoplasm] ⇌ L-alanine [cytoplasm] + L-methionine [extracellular space] | several | - | HGNC_11063 | -
Amino Acid-Polyamine-Organocation (APC) TCDB:2.A.3.8.1 | L-alanine [extracellular space] + L-tryptophan [cytoplasm] ⇌ L-alanine [cytoplasm] + L-tryptophan [extracellular space] | several | - | HGNC_11063 | -
Amino Acid-Polyamine-Organocation (APC) TCDB:2.A.3.8.1 | L-alanine [extracellular space] + L-phenylalanine [cytoplasm] ⇌ L-alanine [cytoplasm] + L-phenylalanine [extracellular space] | several | - | HGNC_11063 | -
Amino Acid-Polyamine-Organocation (APC) TCDB:2.A.3.8.1 | L-alanine [extracellular space] + L-tyrosine [cytoplasm] ⇌ L-alanine [cytoplasm] + L-tyrosine [extracellular space] | several | - | HGNC_11063 | -
Amino Acid-Polyamine-Organocation (APC) TCDB:2.A.3.8.1 | L-alanine [extracellular space] + L-cysteine [cytoplasm] ⇌ L-alanine [cytoplasm] + L-cysteine [extracellular space] | several | - | HGNC_11063 | -
Amino Acid-Polyamine-Organocation (APC) TCDB:2.A.3.8.1 | L-alanine [extracellular space] + L-leucine [cytoplasm] ⇌ L-alanine [cytoplasm] + L-leucine [extracellular space] | several | - | HGNC_11063 | -
Amino Acid-Polyamine-Organocation (APC) TCDB:2.A.3.8.1 | L-alanine [extracellular space] + L-proline [cytoplasm] ⇌ L-alanine [cytoplasm] + L-proline [extracellular space] | several | - | HGNC_11063 | -
Amino Acid-Polyamine-Organocation (APC) TCDB:2.A.3.8.1 | L-alanine [extracellular space] + L-asparagine [cytoplasm] ⇌ L-alanine [cytoplasm] + L-asparagine [extracellular space] | several | - | HGNC_11063 | -
Amino Acid-Polyamine-Organocation (APC) TCDB:2.A.3.8.1 | L-alanine [extracellular space] + L-valine [cytoplasm] ⇌ L-alanine [cytoplasm] + L-valine [extracellular space] | several | - | HGNC_11063 | -
Amino Acid-Polyamine-Organocation (APC) TCDB:2.A.3.8.1 | L-alanine [extracellular space] + L-threonine [cytoplasm] ⇌ L-alanine [cytoplasm] + L-threonine [extracellular space] | several | - | HGNC_11063 | -
Amino Acid-Polyamine-Organocation (APC) TCDB:2.A.3.8.1 | L-alanine [extracellular space] + L-homoserine [cytoplasm] ⇌ L-alanine [cytoplasm] + L-homoserine [extracellular space] | several | - | HGNC_11063 | -
Amino Acid-Polyamine-Organocation (APC) TCDB:2.A.3.8.1 | L-alanine [extracellular space] + L-isoleucine [cytoplasm] ⇌ L-alanine [cytoplasm] + L-isoleucine [extracellular space] | several | - | HGNC_11063 | -
Y+LAT2 Utilized transport | L-alanine [cytoplasm] + glycine [extracellular space] + sodium(1+) [extracellular space] → L-alanine [extracellular space] + glycine [cytoplasm] + sodium(1+) [cytoplasm] | several | - | HGNC_11064 | -
L-alanine/L-threonine Na-dependent exchange (Ala-L in) | L-alanine [extracellular space] + sodium(1+) [extracellular space] + L-threonine [cytoplasm] → L-alanine [cytoplasm] + sodium(1+) [cytoplasm] + L-threonine [extracellular space] | several | - | HGNC_10942 or HGNC_10943 | -
Y+LAT2 Utilized transport | L-alanine [cytoplasm] + L-methionine [extracellular space] + sodium(1+) [extracellular space] → L-alanine [extracellular space] + L-methionine [cytoplasm] + sodium(1+) [cytoplasm] | several | - | HGNC_11064 | -
Y+LAT2 Utilized transport | L-alanine [extracellular space] + glycine [cytoplasm] + sodium(1+) [extracellular space] → L-alanine [cytoplasm] + glycine [extracellular space] + sodium(1+) [cytoplasm] | several | - | HGNC_11064 | -
Y+LAT2 Utilized transport | L-alanine [cytoplasm] + sodium(1+) [extracellular space] + L-tryptophan [extracellular space] → L-alanine [extracellular space] + sodium(1+) [cytoplasm] + L-tryptophan [cytoplasm] | several | - | HGNC_11064 | -
Y+LAT2 Utilized transport | L-alanine [extracellular space] + L-methionine [cytoplasm] + sodium(1+) [extracellular space] → L-alanine [cytoplasm] + L-methionine [extracellular space] + sodium(1+) [cytoplasm] | several | - | HGNC_11064 | -
Y+LAT2 Utilized transport | L-alanine [cytoplasm] + sodium(1+) [extracellular space] + L-phenylalanine [extracellular space] → L-alanine [extracellular space] + sodium(1+) [cytoplasm] + L-phenylalanine [cytoplasm] | several | - | HGNC_11064 | -
Y+LAT2 Utilized transport | L-alanine [extracellular space] + sodium(1+) [extracellular space] + L-tryptophan [cytoplasm] → L-alanine [cytoplasm] + sodium(1+) [cytoplasm] + L-tryptophan [extracellular space] | several | - | HGNC_11064 | -
Y+LAT2 Utilized transport | L-alanine [cytoplasm] + sodium(1+) [extracellular space] + L-tyrosine [extracellular space] → L-alanine [extracellular space] + sodium(1+) [cytoplasm] + L-tyrosine [cytoplasm] | several | - | HGNC_11064 | -
Y+LAT2 Utilized transport | L-alanine [extracellular space] + sodium(1+) [extracellular space] + L-phenylalanine [cytoplasm] → L-alanine [cytoplasm] + sodium(1+) [cytoplasm] + L-phenylalanine [extracellular space] | several | - | HGNC_11064 | -
Y+LAT2 Utilized transport | L-alanine [cytoplasm] + L-leucine [extracellular space] + sodium(1+) [extracellular space] → L-alanine [extracellular space] + L-leucine [cytoplasm] + sodium(1+) [cytoplasm] | several | - | HGNC_11064 | -
Y+LAT2 Utilized transport | L-alanine [extracellular space] + sodium(1+) [extracellular space] + L-tyrosine [cytoplasm] → L-alanine [cytoplasm] + sodium(1+) [cytoplasm] + L-tyrosine [extracellular space] | several | - | HGNC_11064 | -
Y+LAT2 Utilized transport | L-alanine [cytoplasm] + sodium(1+) [extracellular space] + L-proline [extracellular space] → L-alanine [extracellular space] + sodium(1+) [cytoplasm] + L-proline [cytoplasm] | several | - | HGNC_11064 | -
Y+LAT2 Utilized transport | L-alanine [extracellular space] + L-leucine [cytoplasm] + sodium(1+) [extracellular space] → L-alanine [cytoplasm] + L-leucine [extracellular space] + sodium(1+) [cytoplasm] | several | - | HGNC_11064 | -
Y+LAT2 Utilized transport | L-alanine [cytoplasm] + sodium(1+) [extracellular space] + L-valine [extracellular space] → L-alanine [extracellular space] + sodium(1+) [cytoplasm] + L-valine [cytoplasm] | several | - | HGNC_11064 | -
Y+LAT2 Utilized transport | L-alanine [extracellular space] + sodium(1+) [extracellular space] + L-proline [cytoplasm] → L-alanine [cytoplasm] + sodium(1+) [cytoplasm] + L-proline [extracellular space] | several | - | HGNC_11064 | -
Y+LAT2 Utilized transport | L-alanine [cytoplasm] + L-homoserine [extracellular space] + sodium(1+) [extracellular space] → L-alanine [extracellular space] + L-homoserine [cytoplasm] + sodium(1+) [cytoplasm] | several | - | HGNC_11064 | -
Y+LAT2 Utilized transport | L-alanine [extracellular space] + sodium(1+) [extracellular space] + L-valine [cytoplasm] → L-alanine [cytoplasm] + sodium(1+) [cytoplasm] + L-valine [extracellular space] | several | - | HGNC_11064 | -
Y+LAT2 Utilized transport | L-alanine [cytoplasm] + L-isoleucine [extracellular space] + sodium(1+) [extracellular space] → L-alanine [extracellular space] + L-isoleucine [cytoplasm] + sodium(1+) [cytoplasm] | several | - | HGNC_11064 | -
Y+LAT2 Utilized transport | L-alanine [extracellular space] + L-homoserine [cytoplasm] + sodium(1+) [extracellular space] → L-alanine [cytoplasm] + L-homoserine [extracellular space] + sodium(1+) [cytoplasm] | several | - | HGNC_11064 | -
Amino Acid-Polyamine-Organocation (APC) TCDB:2.A.3.8.15 | L-alanine [cytoplasm] + L-lysinium(1+) [extracellular space] → L-alanine [extracellular space] + L-lysinium(1+) [cytoplasm] | several | - | HGNC_11067 | -
Y+LAT2 Utilized transport | L-alanine [extracellular space] + L-isoleucine [cytoplasm] + sodium(1+) [extracellular space] → L-alanine [cytoplasm] + L-isoleucine [extracellular space] + sodium(1+) [cytoplasm] | several | - | HGNC_11064 | -
Amino Acid-Polyamine-Organocation (APC) TCDB:2.A.3.8.15 | L-alanine [cytoplasm] + L-argininium(1+) [extracellular space] → L-alanine [extracellular space] + L-argininium(1+) [cytoplasm] | several | - | HGNC_11067 | -
Y+LAT2 Utilized transport | L-alanine [extracellular space] + L-lysinium(1+) [cytoplasm] + sodium(1+) [extracellular space] → L-alanine [cytoplasm] + L-lysinium(1+) [extracellular space] + sodium(1+) [cytoplasm] | several | - | HGNC_11064 | -
Amino Acid-Polyamine-Organocation (APC) TCDB:2.A.3.8.15 | L-alanine [cytoplasm] + L-histidine [extracellular space] → L-alanine [extracellular space] + L-histidine [cytoplasm] | several | - | HGNC_11067 | -
Y+LAT2 Utilized transport | L-alanine [extracellular space] + L-argininium(1+) [cytoplasm] + sodium(1+) [extracellular space] → L-alanine [cytoplasm] + L-argininium(1+) [extracellular space] + sodium(1+) [cytoplasm] | several | - | HGNC_11064 | -
Amino Acid-Polyamine-Organocation (APC) TCDB:2.A.3.8.15 | L-alanine [cytoplasm] + L-citrulline [extracellular space] → L-alanine [extracellular space] + L-citrulline [cytoplasm] | several | - | HGNC_11067 | -
Y+LAT2 Utilized transport | L-alanine [extracellular space] + sodium(1+) [extracellular space] + ornithine [cytoplasm] → L-alanine [cytoplasm] + sodium(1+) [cytoplasm] + ornithine [extracellular space] | several | - | HGNC_11064 | -
transport of L-Cystine into the cell in exchange for L-Alanine by b0,+AT transporter at the apical surfaces of the membranes of small intestine and renal cells. | L-cystine [extracellular space] + L-alanine [cytoplasm] → L-cystine [cytoplasm] + L-alanine [extracellular space] | several | - | HGNC_11025 and HGNC_11067 | -
Y+LAT2 Utilized transport | L-alanine [extracellular space] + L-histidine [cytoplasm] + sodium(1+) [extracellular space] → L-alanine [cytoplasm] + L-histidine [extracellular space] + sodium(1+) [cytoplasm] | several | - | HGNC_11064 | -
transport of L-Ornithine into the cell in exchange for L-Alanine by b0,+AT transporter at the apical surfaces of the membranes of small intestine and renal cells. | L-alanine [cytoplasm] + ornithine [extracellular space] → L-alanine [extracellular space] + ornithine [cytoplasm] | several | - | HGNC_11025 and HGNC_11067 | -
Y+LAT2 Utilized transport | L-alanine [extracellular space] + L-citrulline [cytoplasm] + sodium(1+) [extracellular space] → L-alanine [cytoplasm] + L-citrulline [extracellular space] + sodium(1+) [cytoplasm] | several | - | HGNC_11064 | -
transport of alanine  via PAT4 | L-alanine [extracellular space] ⇌ L-alanine [cytoplasm] | several | - | HGNC_19660 | -
Amino Acid-Polyamine-Organocation (APC) TCDB:2.A.3.3.2 | L-citrulline [cytoplasm] ⇌ L-citrulline [extracellular space] | several | - | - | -
Amino Acid-Polyamine-Organocation (APC) TCDB:2.A.3.8.15 | L-citrulline [cytoplasm] + ornithine [extracellular space] ⇌ L-citrulline [extracellular space] + ornithine [cytoplasm] | several | - | HGNC_11067 | -
Y+LAT2 Utilized transport | L-citrulline [cytoplasm] + L-lysinium(1+) [extracellular space] ⇌ L-citrulline [extracellular space] + L-lysinium(1+) [cytoplasm] | several | - | HGNC_11064 | -
Y+LAT2 Utilized transport | L-argininium(1+) [extracellular space] + L-citrulline [cytoplasm] ⇌ L-argininium(1+) [cytoplasm] + L-citrulline [extracellular space] | several | - | HGNC_11064 | -
Y+LAT2 Utilized transport | L-argininium(1+) [extracellular space] + ornithine [cytoplasm] ⇌ L-argininium(1+) [cytoplasm] + ornithine [extracellular space] | several | - | HGNC_11064 | -
Y+LAT2 Utilized transport | L-argininium(1+) [extracellular space] + L-histidine [cytoplasm] ⇌ L-argininium(1+) [cytoplasm] + L-histidine [extracellular space] | several | - | HGNC_11064 | -
Y+LAT2 Utilized transport | L-argininium(1+) [cytoplasm] + glycine [extracellular space] + sodium(1+) [extracellular space] → L-argininium(1+) [extracellular space] + glycine [cytoplasm] + sodium(1+) [cytoplasm] | several | - | HGNC_11064 | -
Arginine/Lysine exchanger (Arg in) | L-argininium(1+) [extracellular space] + L-lysinium(1+) [cytoplasm] → L-argininium(1+) [cytoplasm] + L-lysinium(1+) [extracellular space] | several | - | HGNC_11026 and HGNC_11064 | -
Y+LAT2 Utilized transport | L-argininium(1+) [cytoplasm] + L-glutamine [extracellular space] + sodium(1+) [extracellular space] → L-argininium(1+) [extracellular space] + L-glutamine [cytoplasm] + sodium(1+) [cytoplasm] | several | - | HGNC_11064 | -
L-arginine transport in via sodium symport | L-argininium(1+) [extracellular space] + sodium(1+) [extracellular space] → L-argininium(1+) [cytoplasm] + sodium(1+) [cytoplasm] | several | - | HGNC_11047 | -
Y+LAT2 Utilized transport | L-argininium(1+) [cytoplasm] + sodium(1+) [extracellular space] + L-serine [extracellular space] → L-argininium(1+) [extracellular space] + sodium(1+) [cytoplasm] + L-serine [cytoplasm] | several | - | HGNC_11064 | -
Amino Acid-Polyamine-Organocation (APC) TCDB:2.A.3.8.15 | L-argininium(1+) [extracellular space] + glycine [cytoplasm] → L-argininium(1+) [cytoplasm] + glycine [extracellular space] | several | - | HGNC_11067 | -
Y+LAT2 Utilized transport | L-argininium(1+) [cytoplasm] + L-methionine [extracellular space] + sodium(1+) [extracellular space] → L-argininium(1+) [extracellular space] + L-methionine [cytoplasm] + sodium(1+) [cytoplasm] | several | - | HGNC_11064 | -
Amino Acid-Polyamine-Organocation (APC) TCDB:2.A.3.8.15 | L-argininium(1+) [extracellular space] + L-glutamine [cytoplasm] → L-argininium(1+) [cytoplasm] + L-glutamine [extracellular space] | several | - | HGNC_11067 | -
Y+LAT2 Utilized transport | L-argininium(1+) [cytoplasm] + sodium(1+) [extracellular space] + L-tryptophan [extracellular space] → L-argininium(1+) [extracellular space] + sodium(1+) [cytoplasm] + L-tryptophan [cytoplasm] | several | - | HGNC_11064 | -
Amino Acid-Polyamine-Organocation (APC) TCDB:2.A.3.8.15 | L-argininium(1+) [extracellular space] + L-serine [cytoplasm] → L-argininium(1+) [cytoplasm] + L-serine [extracellular space] | several | - | HGNC_11067 | -
Y+LAT2 Utilized transport | L-argininium(1+) [cytoplasm] + sodium(1+) [extracellular space] + L-phenylalanine [extracellular space] → L-argininium(1+) [extracellular space] + sodium(1+) [cytoplasm] + L-phenylalanine [cytoplasm] | several | - | HGNC_11064 | -
Amino Acid-Polyamine-Organocation (APC) TCDB:2.A.3.8.15 | L-argininium(1+) [extracellular space] + L-methionine [cytoplasm] → L-argininium(1+) [cytoplasm] + L-methionine [extracellular space] | several | - | HGNC_11067 | -
Y+LAT2 Utilized transport | L-argininium(1+) [cytoplasm] + sodium(1+) [extracellular space] + L-tyrosine [extracellular space] → L-argininium(1+) [extracellular space] + sodium(1+) [cytoplasm] + L-tyrosine [cytoplasm] | several | - | HGNC_11064 | -
Amino Acid-Polyamine-Organocation (APC) TCDB:2.A.3.8.15 | L-argininium(1+) [extracellular space] + L-tryptophan [cytoplasm] → L-argininium(1+) [cytoplasm] + L-tryptophan [extracellular space] | several | - | HGNC_11067 | -
Y+LAT2 Utilized transport | L-argininium(1+) [cytoplasm] + L-cysteine [extracellular space] + sodium(1+) [extracellular space] → L-argininium(1+) [extracellular space] + L-cysteine [cytoplasm] + sodium(1+) [cytoplasm] | several | - | HGNC_11064 | -
Amino Acid-Polyamine-Organocation (APC) TCDB:2.A.3.8.15 | L-argininium(1+) [extracellular space] + L-phenylalanine [cytoplasm] → L-argininium(1+) [cytoplasm] + L-phenylalanine [extracellular space] | several | - | HGNC_11067 | -
Y+LAT2 Utilized transport | L-argininium(1+) [cytoplasm] + L-leucine [extracellular space] + sodium(1+) [extracellular space] → L-argininium(1+) [extracellular space] + L-leucine [cytoplasm] + sodium(1+) [cytoplasm] | several | - | HGNC_11064 | -
Amino Acid-Polyamine-Organocation (APC) TCDB:2.A.3.8.15 | L-argininium(1+) [extracellular space] + L-tyrosine [cytoplasm] → L-argininium(1+) [cytoplasm] + L-tyrosine [extracellular space] | several | - | HGNC_11067 | -
Y+LAT2 Utilized transport | L-argininium(1+) [cytoplasm] + sodium(1+) [extracellular space] + L-proline [extracellular space] → L-argininium(1+) [extracellular space] + sodium(1+) [cytoplasm] + L-proline [cytoplasm] | several | - | HGNC_11064 | -
Amino Acid-Polyamine-Organocation (APC) TCDB:2.A.3.8.15 | L-argininium(1+) [extracellular space] + L-cysteine [cytoplasm] → L-argininium(1+) [cytoplasm] + L-cysteine [extracellular space] | several | - | HGNC_11067 | -
Y+LAT2 Utilized transport | L-argininium(1+) [cytoplasm] + L-asparagine [extracellular space] + sodium(1+) [extracellular space] → L-argininium(1+) [extracellular space] + L-asparagine [cytoplasm] + sodium(1+) [cytoplasm] | several | - | HGNC_11064 | -
Amino Acid-Polyamine-Organocation (APC) TCDB:2.A.3.8.15 | L-argininium(1+) [extracellular space] + L-leucine [cytoplasm] → L-argininium(1+) [cytoplasm] + L-leucine [extracellular space] | several | - | HGNC_11067 | -
Y+LAT2 Utilized transport | L-argininium(1+) [cytoplasm] + sodium(1+) [extracellular space] + L-valine [extracellular space] → L-argininium(1+) [extracellular space] + sodium(1+) [cytoplasm] + L-valine [cytoplasm] | several | - | HGNC_11064 | -
Amino Acid-Polyamine-Organocation (APC) TCDB:2.A.3.8.15 | L-argininium(1+) [extracellular space] + L-proline [cytoplasm] → L-argininium(1+) [cytoplasm] + L-proline [extracellular space] | several | - | HGNC_11067 | -
Y+LAT2 Utilized transport | L-argininium(1+) [cytoplasm] + sodium(1+) [extracellular space] + L-threonine [extracellular space] → L-argininium(1+) [extracellular space] + sodium(1+) [cytoplasm] + L-threonine [cytoplasm] | several | - | HGNC_11064 | -
Amino Acid-Polyamine-Organocation (APC) TCDB:2.A.3.8.15 | L-argininium(1+) [extracellular space] + L-asparagine [cytoplasm] → L-argininium(1+) [cytoplasm] + L-asparagine [extracellular space] | several | - | HGNC_11067 | -
Y+LAT2 Utilized transport | L-argininium(1+) [cytoplasm] + L-homoserine [extracellular space] + sodium(1+) [extracellular space] → L-argininium(1+) [extracellular space] + L-homoserine [cytoplasm] + sodium(1+) [cytoplasm] | several | - | HGNC_11064 | -
Amino Acid-Polyamine-Organocation (APC) TCDB:2.A.3.8.15 | L-argininium(1+) [extracellular space] + L-valine [cytoplasm] → L-argininium(1+) [cytoplasm] + L-valine [extracellular space] | several | - | HGNC_11067 | -
Y+LAT2 Utilized transport | L-argininium(1+) [cytoplasm] + L-isoleucine [extracellular space] + sodium(1+) [extracellular space] → L-argininium(1+) [extracellular space] + L-isoleucine [cytoplasm] + sodium(1+) [cytoplasm] | several | - | HGNC_11064 | -
Amino Acid-Polyamine-Organocation (APC) TCDB:2.A.3.8.15 | L-argininium(1+) [extracellular space] + L-threonine [cytoplasm] → L-argininium(1+) [cytoplasm] + L-threonine [extracellular space] | several | - | HGNC_11067 | -
transport of Alanine by y+LAT1 or y+LAT2 with co-transporter of h in small intestine and kidney | L-alanine [extracellular space] + L-argininium(1+) [cytoplasm] + H+ [extracellular space] → L-alanine [cytoplasm] + L-argininium(1+) [extracellular space] + H+ [cytoplasm] | several | - | (HGNC_11026 and HGNC_11064) or (HGNC_11026 and HGNC_11065) | -
Amino Acid-Polyamine-Organocation (APC) TCDB:2.A.3.8.15 | L-argininium(1+) [extracellular space] + L-homoserine [cytoplasm] → L-argininium(1+) [cytoplasm] + L-homoserine [extracellular space] | several | - | HGNC_11067 | -
transport of Glutamine by y+LAT1 or y+LAT2 with co-transporter of h in small intestine and kidney | L-argininium(1+) [cytoplasm] + L-glutamine [extracellular space] + H+ [extracellular space] → L-argininium(1+) [extracellular space] + L-glutamine [cytoplasm] + H+ [cytoplasm] | several | - | (HGNC_11026 and HGNC_11064) or (HGNC_11026 and HGNC_11065) | -
Amino Acid-Polyamine-Organocation (APC) TCDB:2.A.3.8.15 | L-argininium(1+) [extracellular space] + L-isoleucine [cytoplasm] → L-argininium(1+) [cytoplasm] + L-isoleucine [extracellular space] | several | - | HGNC_11067 | -
Transport of L-Histidine by y+LAT1 or y+LAT2 transporters in small intestine and kidney | L-argininium(1+) [cytoplasm] + L-histidine [extracellular space] + sodium(1+) [extracellular space] → L-argininium(1+) [extracellular space] + L-histidine [cytoplasm] + sodium(1+) [cytoplasm] | several | - | (HGNC_11026 and HGNC_11064) or (HGNC_11026 and HGNC_11065) | -
transport of L-Arginine into the intestinal cells by ATB0 transporter | L-argininium(1+) [extracellular space] + chloride [extracellular space] + 2 sodium(1+) [extracellular space] → L-argininium(1+) [cytoplasm] + chloride [cytoplasm] + 2 sodium(1+) [cytoplasm] | several | - | HGNC_11047 | -
Transport of Histidine by y+LAT1 or y+LAT2 with co-transporter of h in small intestine and kidney | L-argininium(1+) [cytoplasm] + H+ [extracellular space] + L-histidine [extracellular space] → L-argininium(1+) [extracellular space] + H+ [cytoplasm] + L-histidine [cytoplasm] | several | - | (HGNC_11026 and HGNC_11064) or (HGNC_11026 and HGNC_11065) | -
arginine transport by B0AT3 | L-argininium(1+) [extracellular space] + chloride [extracellular space] + sodium(1+) [extracellular space] → L-argininium(1+) [cytoplasm] + chloride [cytoplasm] + sodium(1+) [cytoplasm] | several | - | HGNC_26441 and HGNC_29437 | -
transport of Leucine by y+LAT1 or y+LAT2 with co-transporter of h in small intestine and kidney | L-argininium(1+) [cytoplasm] + H+ [extracellular space] + L-leucine [extracellular space] → L-argininium(1+) [extracellular space] + H+ [cytoplasm] + L-leucine [cytoplasm] | several | - | (HGNC_11026 and HGNC_11064) or (HGNC_11026 and HGNC_11065) | -
hydrolysis of Glycylleucine in the small intestine for cellular uptake | Glycylleucine + H2O ⇌ glycine + L-leucine | cytoplasm | 3.4.11.2 | HGNC_24437 or HGNC_3002 | -
hydrolysis of Prolylglycine in the small intestine for cellular uptake | Gly-Pro + H2O ⇌ glycine + L-proline | cytoplasm | 3.4.13.18 | HGNC_8840 | -
Hydrolysis of glycylsarcosine for uptake | Glycylsarcosine + H2O ⇌ glycine + sarcosine | cytoplasm | - | HGNC_2073 | -
hydrolysis of leucylglycine | H2O + Leucylglycine ⇌ glycine + L-leucine | cytoplasm | 3.4.11.1 | - | -
D-alanine/glycine reversible exchange | D-alanine [extracellular space] + glycine [cytoplasm] ⇌ D-alanine [cytoplasm] + glycine [extracellular space] | several | - | HGNC_11026 and HGNC_11058 | -
L-alanine/glutamine reversible exchange | D-alanine [extracellular space] + L-glutamine [cytoplasm] ⇌ D-alanine [cytoplasm] + L-glutamine [extracellular space] | several | - | HGNC_11026 and HGNC_11058 | -
L-cysteine/L-glutamine reversible exchanger | L-cysteine [extracellular space] + L-glutamine [cytoplasm] ⇌ L-cysteine [cytoplasm] + L-glutamine [extracellular space] | several | - | (HGNC_11026 and HGNC_11058) or (HGNC_11026 and HGNC_11063) | -
L-cysteine/L-asparagine Na-dependent exchange (Asn-L in) | L-asparagine [extracellular space] + L-cysteine [cytoplasm] + sodium(1+) [extracellular space] → L-asparagine [cytoplasm] + L-cysteine [extracellular space] + sodium(1+) [cytoplasm] | several | - | HGNC_10943 | -
Asparagine transport (Na, H coupled) | L-asparagine [extracellular space] + H+ [cytoplasm] + 2 sodium(1+) [extracellular space] ⇌ L-asparagine [cytoplasm] + H+ [extracellular space] + 2 sodium(1+) [cytoplasm] | several | - | HGNC_18044 or HGNC_18070 | -
L-cysteine/L-asparagine Na-dependent exchange (Cys-L in) | L-asparagine [cytoplasm] + L-cysteine [extracellular space] + sodium(1+) [extracellular space] → L-asparagine [extracellular space] + L-cysteine [cytoplasm] + sodium(1+) [cytoplasm] | several | - | HGNC_10943 | -
L-glutamine/L-asparagine Na-dependent exchange (Asn-L in) | L-asparagine [extracellular space] + L-glutamine [cytoplasm] + sodium(1+) [extracellular space] → L-asparagine [cytoplasm] + L-glutamine [extracellular space] + sodium(1+) [cytoplasm] | several | - | HGNC_10943 | -
L-glutamine/L-asparagine Na-dependent exchange (Gln-L in) | L-asparagine [cytoplasm] + L-glutamine [extracellular space] + sodium(1+) [extracellular space] → L-asparagine [extracellular space] + L-glutamine [cytoplasm] + sodium(1+) [cytoplasm] | several | - | HGNC_10943 | -
L-serine/L-asparagine Na-dependent exchange (Asn-L in) | L-asparagine [extracellular space] + sodium(1+) [extracellular space] + L-serine [cytoplasm] → L-asparagine [cytoplasm] + sodium(1+) [cytoplasm] + L-serine [extracellular space] | several | - | HGNC_10943 | -
L-serine/L-asparagine Na-dependent exchange (Ser-L in) | L-asparagine [cytoplasm] + sodium(1+) [extracellular space] + L-serine [extracellular space] → L-asparagine [extracellular space] + sodium(1+) [cytoplasm] + L-serine [cytoplasm] | several | - | HGNC_10943 | -
L-asparagine transport in via sodium symport | L-asparagine [extracellular space] + sodium(1+) [extracellular space] → L-asparagine [cytoplasm] + sodium(1+) [cytoplasm] | several | - | HGNC_11047 or HGNC_13447 or HGNC_13448 or (HGNC_13557 and HGNC_27960) or HGNC_14679 or (HGNC_27960 and HGNC_29437) | -
L-threonine/L-asparagine Na-dependent exchange (Thr-L in) | L-asparagine [cytoplasm] + sodium(1+) [extracellular space] + L-threonine [extracellular space] → L-asparagine [extracellular space] + sodium(1+) [cytoplasm] + L-threonine [cytoplasm] | several | - | HGNC_10943 | -
L-threonine/L-asparagine Na-dependent exchange (Asn-L in) | L-asparagine [extracellular space] + sodium(1+) [extracellular space] + L-threonine [cytoplasm] → L-asparagine [cytoplasm] + sodium(1+) [cytoplasm] + L-threonine [extracellular space] | several | - | HGNC_10943 | -